264.27 (emmamglass/Bacterial_Pathogens_GENRE_Database): Reactions with no subsystem
Organism: Francisella tularensis subsp. novicida
133 reactions and 117 genes.
The model names genes by KEGG entries, such as ftn:FTN_1623. These are probably homologs, not this organism's own genes.

reaction | equation | compartment | EC | gene rule | PMID
rxn35518_c: Aconitate Hydratase, Glyoxysome | Citrate <=> Isocitrate | cytosol | 4.2.1.3 | ftn:FTN_1623 | -
rxn06429_c: NADH:(quinone-acceptor) oxidoreductase | Vitamin K + NADH + H+ <=> Reduced Vitamin K + NAD | cytosol | 1.6.5.2 | esj:SJ05684_b55300 or ftn:FTN_1280 or est:DN752_04175 or ftu:FTT_0212c or dat:HRM2_16600 | -
rxn35454_c: (FeFe)-hydrogenase | 2 Reducedferredoxin + 2 H+ <=> 2 Oxidizedferredoxin + H2 | cytosol | 1.12.7.2, 1.12.99.- | cpo:COPRO5265_0933 or thg:TCELL_1277 or barc:AOA65_1904 | -
rxn31452_c: Zeta Carotene Hydrogen Donor Oxygen Oxidoreductase | Neurosporene + H2 => zeta-Carotene | cytosol | - | falb:HYN59_11345 | -
rxn41598_c | 40 H2O + 40 ATP + N2 + 12 Reduced-ferredoxins <=> 40 ADP + 40 Phosphate + 2 NH3 + 26 H+ + 3 H2 + 12 Oxidized-ferredoxins | cytosol | 1.18.6.2 | - | -
rxn16439_c: L-lysine:[tRNA(Ile2)]-cytidine34 ligase (AMP-forming) | [tRNA(Ile2)]-cytidine34 + ATP + L-Lysine <=> [tRNA(Ile2)]-lysidine34 + H2O + PPi + AMP | cytosol | 6.3.4.19 | ate:Athe_0640 or psyo:PB01_00385 or ftu:FTT_1231 or bpro:PMF13cell1_02491 | -
rxn31708_c: CTP: 2-C-Methyl-D-erythritol 4-phosphate cytidylyltransferase | 4--cytidine5-diphospho-2-C-methyl-D-erythritol + PPi => 2-C-methyl-D-erythritol4-phosphate + ADP + CTP | cytosol | 2.7.7.60 | orn:DV701_08480 or ftn:FTN_0623 | -
rxn16219_c: CTP,CTP,ATP:tRNA cytidylyl,cytidylyl,adenylyltransferase | tRNA precursor + ATP + 2 CTP <=> tRNA with a 3' CCA end + 3 PPi | cytosol | 2.7.7.72 | ftd:AS84_886 | -
rxn16223_c: ATP:tRNA adenylyltransferase | tRNA with a 3' CC + ATP <=> PPi + H+ + tRNA with a 3' CCA end | cytosol | 2.7.7.72 | ftd:AS84_886 | -
rxn16220_c: CTP:tRNA cytidylyltransferase | CTP + tRNA precursor <=> tRNA with a 3' cytidine + PPi | cytosol | 2.7.7.72 | ftd:AS84_886 | -
rxn16221_c: CTP:tRNA cytidylyltransferase | CTP + tRNA with a 3' cytidine <=> tRNA with a 3' CC + PPi + H+ | cytosol | 2.7.7.72 | ftd:AS84_886 | -
rna_rxn: RNA transcription | 0.5 CTP + 0.5 UTP + 2 ATP + 0.5 GTP + H2O => RNA transcription + 2 ADP + 2 Phosphate + PPi | cytosol | - | - | -
biomass_GmNeg: Biomass Reaction | 0.4 Protein biosynthesis + 0.15 RNA transcription + 0.05 DNA replication + 0.05 Lipid + 0.2 Cofactor Pool + 20 H2O + 20 ATP => Biomass + 20 ADP + 20 Phosphate | cytosol | - | - | -
rxn08307_c: CDP-diacylglycerol synthetase (n-C14:0) | CTP + 1,2-ditetradecanoyl-sn-glycerol 3-phosphate <=> PPi + H+ + CDP-1,2-ditetradecanoylglycerol | cytosol | 2.7.7.41 | - | -
rxn09109_c: Phosphatidylglycerol synthase (n-C14:0) | CDP-1,2-ditetradecanoylglycerol + Glycerol-3-phosphate <=> Phosphatidylglycerophosphate ditetradecanoyl + CMP | cytosol | 2.7.8.5 | - | -
lipid_rxn: Lipid composition | 0.005 Phosphatidylglycerophosphate ditetradecanoyl + 0.005 Phosphatidylglycerophosphate dihexadecanoyl + 0.005 Phosphatidylglycerol dioctadecanoyl + 0.005 Diglucosyl-1,2 dipalmitoylglycerol + 0.005 Diglucosyl-1,2 dimyristoylglycerol + 0.005 Monoglucosyl-1,2 dipalmitoylglycerol + 0.005 Monoglucosyl-1,2 dimyristoylglycerol => Lipid | cytosol | - | - | -
rxn31682_c: L-1-Pyrroline-3-hydroxy-5-carboxylate:NAD+ oxidoreductase | 3-Hydroxy-L-1-pyrroline-5-carboxylate + 2 H2O + NAD => (2S,4R)-2-amino-4-hydroxypentanedioate + NADH + ADP | cytosol | 1.5.1.12 | ftn:FTN_1131 | -
rxn31683_c: L-1-Pyrroline-3-hydroxy-5-carboxylate:NADP+ oxidoreductase | 2 H2O + NADP + 3-Hydroxy-L-1-pyrroline-5-carboxylate => NADPH + ADP + (2S,4R)-2-amino-4-hydroxypentanedioate | cytosol | 1.5.1.12 | ftn:FTN_1131 | -
rxn03094_c: Glycodeoxycholate amidohydrolase | Glycodeoxycholate + H2O <=> Deoxycholate + Glycine | cytosol | 3.5.1.24 | mtun:MTUNDRAET4_3160 or bvs:BARVI_00680 or nsa:Nitsa_1273 | -
rxn14208_c: tRNA uridine 5-carboxymethylaminomethyl modification | Glycine + 5-Formyltetrahydrofolate + tRNA containing s2U + AH2 <=> H2O + Tetrahydrofolate + A + tRNA containing cnm5s2U | cytosol | - | mej:Q7A_152 or ftn:FTN_1182 or baj:BCTU_008 or fcm:BIW12_12750 or ftm:FTM_1075 or str:Sterm_4133 or tma:TM0267 | -
rxn16537_c: 15-cis-phytoene:acceptor oxidoreductase (neurosporene-forming) | 15-cis-Phytoene + 3 A <=> Neurosporene + 3 AH2 | cytosol | 1.3.99.28 | falb:HYN59_11345 | -
rxn13976_c: tRNA containing 5-carboxymethylaminomethyl-2-thiouridine:oxygenoxidoreductase | tRNA containing cnm5s2U + O2 + H2O <=> H2O2 + Glyoxalate + tRNA containing 5-aminomethyl-2-thiouridine | cytosol | 1.5.3.- | fpt:BZ13_53 or nba:CUN60_06555 | -
rxn14216_c: S-adenosyl-L-methionine:tRNA 5-methylaminomethyl-2-thiouridinemethyltransferase | S-Adenosyl-L-methionine + tRNA containing 5-aminomethyl-2-thiouridine <=> S-Adenosyl-homocysteine + tRNA containing 5-methylaminomethyl-2-thiouridylate + H+ | cytosol | 2.1.1.61 | fpt:BZ13_53 or nba:CUN60_06555 | -
rxn07214_c: S-adenosyl-L-methionine:rRNA (guanine-N2-)-methyltransferase | rRNA + S-Adenosyl-L-methionine <=> rRNA containing N2-methylguanine + S-Adenosyl-homocysteine | cytosol | 2.1.1.171, 2.1.1.172, 2.1.1.173 | dsf:UWK_00711 or smn:SMA_1061 or ftn:FTN_0798 or ftw:FTW_1489 or lsi:HN6_01015 or mae:Maeo_0639 or ldx:LH506_06015 | -
rxn11548_c: S-Adenosyl-L-methionine:tRNA (guanine-N1-)-methyltransferase | tRNA guanine + S-Adenosyl-L-methionine <=> tRNA containing N1-methylguanine + S-Adenosyl-homocysteine + H+ | cytosol | - | ftd:AS84_938 | -
rxn04051_c: precorrin-6Y C5,15-methyltransferase (decarboxylating) | Cobalt-precorrin 6B + 2 S-Adenosyl-L-methionine <=> Cobalt-precorrin 8 + CO2 + 2 S-Adenosyl-homocysteine + H+ | cytosol | 2.1.1.132 | mvn:Mevan_0536 | -
rxn23650_c: Glycine/Sarcosine/Dimethylglycine N-Methyltransferase | 3 S-Adenosyl-L-methionine + Glycine <=> BET + 3 S-Adenosyl-homocysteine + 3 H+ | cytosol | 2.1.1.162 | - | -
rxn44141_c | S-Adenosyl-homocysteine + H+ => S-Adenosyl-L-methionine + GSH | cytosol | - | - | -
rxn31529_c: Octanoyl [Acp] Sulfur Sulfurtransferase | 2 S + S-Adenosyl-L-methionine + Octanoyl-ACP <=> 5'-Deoxyadenosine + L-Methionine + H+ + Lipoyl-ACP | cytosol | - | ftu:FTT_0653 | -
rxn31528_c: Protein N6 Octanoyl Lysine Sulfur Sulfurtransferase | S-Adenosyl-L-methionine + 2 S + Protein N6-(octanoyl)lysine <=> L-Methionine + H+ + 5'-Deoxyadenosine + Protein N6-(lipoyl)lysine | cytosol | - | ftu:FTT_0653 | -
rxn05296_c: Protein synthesis (B. subtilis) | 0.4928 L-Glutamate + 0.7723 Glycine + 0.5051 L-Alanine + 0.6114 L-Lysine + 0.2801 L-Aspartate + 0.3653 L-Arginine + 0.4928 L-Glutamine + 0.4091 L-Serine + 0.2145 L-Methionine + 0.1028 L-Tryptophan + 0.3329 L-Phenylalanine + 0.2097 L-Tyrosine + 0.1073 L-Cysteine + 0.6555 L-Leucine + 0.1546 L-Histidine + 0.3041 L-Proline + 0.2801 L-Asparagine + 0.5807 L-Valine + 0.3526 L-Threonine + 0.5107 L-Isoleucine <=> Protein | cytosol | - | - | -
rxn06646_c: Ubiquitin Thiolesterase Otubain-Like Protein | N6,N6,N6-Trimethyl-L-lysine + Protein <=> Protein N6,N6,N6-trimethyl-L-lysine + H2O | cytosol | 3.4.-.- | - | -
rxn31601_c: Protein Synthesis C | 1.527 L-Glutamate + 0.044 Glycine + 1.153 L-Alanine + 5.7e-05 L-Lysine + 0.414 L-Aspartate + 0.096 L-Arginine + 0.612 L-Serine + 0.123 L-Methionine + 0.004 L-Tryptophan + 0.313 L-Phenylalanine + 0.244 L-Tyrosine + 1.509 L-Leucine + 0.091 L-Histidine + 0.762 L-Proline + 0.249 L-Valine + 0.175 L-Threonine + 0.464 L-Isoleucine + 0.031 L-Cystine <=> Protein | cytosol | - | - | -
rxn05787_c: rxn05787 | Protein <=> L-Glutamyl-tRNA-Glu | cytosol | - | - | -
rxn31475_c: L Glutamate Trna Glu Ligase Amp Forming | 33 ATP + 26 L-Glutamate + 12 tRNA-Glu <=> 22 PPi + 43 AMP + 39 H+ + 6 L-Glutamyl-tRNA-Glu | cytosol | - | - | -
rxn44344_c | H2O + S-Adenosyl-L-methionine <=> L-Methionine + H+ + Adenosine | cytosol | 3.13.1.8 | - | -
protein_rxn: Protein biosynthesis | 0.5 L-Alanine + 0.25 L-Arginine + 0.5 L-Asparagine + 0.5 L-Aspartate + 0.05 L-Cysteine + 0.25 L-Glutamine + 0.5 L-Glutamate + 0.5 Glycine + 0.05 L-Histidine + 0.5 L-Isoleucine + 0.5 L-Leucine + 0.5 L-Lysine + 0.25 L-Methionine + 0.5 L-Phenylalanine + 0.25 L-Proline + 0.5 L-Serine + 0.5 L-Threonine + 0.05 L-Tryptophan + 0.25 L-Tyrosine + 0.5 L-Valine + H2O + 20 ATP => Protein biosynthesis + 20 ADP + 20 Phosphate | cytosol | - | - | -
rxn34789_c: glutathione-disulfide reductase | NADH + H+ + Oxidized glutathione <=> NAD + 2 GSH | cytosol | 1.8.1.7 | fcf:FNFX1_0843 | -
rxn04897_c: 2-(S-Glutathionyl)acetyl chloride:glutathione R-transferase | GSH + 2-(S-Glutathionyl)acetyl chloride <=> 2-(S-Glutathionyl)acetyl glutathione | cytosol | 2.5.1.18 | - | -
rxn03095_c: Taurodeoxycholate amidohydrolase | Taurodeoxycholate + H2O <=> Taurine + Deoxycholate | cytosol | 3.5.1.24 | mtun:MTUNDRAET4_3160 or bvs:BARVI_00680 or nsa:Nitsa_1273 | -
rxn03264_c: Atp:L-Selenomethione S-Adenosyltransferase | Selenomethionine + H2O + ATP <=> Se-Adenosylselenomethionine + Phosphate + PPi + H+ | cytosol | 2.5.1.6 | ftl:FTL_1739 | -
rxn16334_c: menaquinol:O2 oxidoreductase (H+-transporting) | O2 + 2 Menaquinol <=> 2 H2O + 2 mql7 | cytosol | 1.10.3.12 | tvu:AB849_008550 or bmd:BMD_1861 or pjd:Pjdr2_0127 or tvu:AB849_008545 | -
rxn31706_c: R05511_c | cis-2-Chlorodienelactone + H2O => 2-Chloromaleylacetate + ADP | cytosol | 3.1.1.45 | xba:C7S18_18470 or srub:C2R22_03425 | -
rxn06522_c: Monocarboxylic acid amide amidohydrolase | Monocarboxylic acid amide + H2O <=> Carboxylic acid + NH3 | cytosol | 3.5.1.4 | vei:Veis_0353 or lagg:B0E33_10030 | -
rxn11663_c: 4-(phosphonooxy)threonine:NAD oxidoreductase | NAD + 4-(Phosphonooxy)-threonine => NADH + CO2 + 3-Amino-2-oxopropyl phosphate | cytosol | 1.1.1.262 | rhj:HZY79_12550 | -
rxn34626_c: (S)-2-Acetolactate pyruvate-lyase (carboxylating) | 2-Hydroxyethyl-ThPP + Pyruvate <=> (2S)-2-hydroxy-2-methyl-3-oxobutanoate + TPP | cytosol | 2.2.1.6 | ftn:FTN_1042 or ftu:FTT_0642 | -
rxn31792_c: (S)-2-Aceto-2-hydroxybutanoate pyruvate-lyase (carboxylating) | 2-Oxobutyrate + 2-Hydroxyethyl-ThPP <=> 2-Aceto-2-hydroxybutanoate + TPP | cytosol | 2.2.1.6 | ftn:FTN_1042 or ftu:FTT_0642 | -
rxn33391_c: 2-Acetolactate pyruvate-lyase (carboxylating) | Pyruvate + 2-Hydroxyethyl-ThPP <=> TPP + ALCTT | cytosol | 2.2.1.6 | ftn:FTN_1042 or ftu:FTT_0642 | -
rxn03282_c: rxn03282 | 5beta-Cholestane-3alpha,7alpha,26-triol + NAD <=> 3alpha,7alpha-Dihydroxy-5beta-cholestan-26-al + NADH + H+ | cytosol | 1.1.1.1 | efa:EF0111 | -
rxn33557_c: 3alpha,7alpha-Dihydroxy-5beta-cholestan-26-al:NAD+ oxidoreductase | H2O + NAD + 3alpha,7alpha-Dihydroxy-5beta-cholestan-26-al <=> 3alpha,7alpha-Dihydroxy-5beta-cholestanate + NADH + 2 H+ | cytosol | 1.2.1.3 | ftn:FTN_0963 | -
rxn15882_c: ATP:N-acetyl-D-glucosamine 1-phosphotransferase | ATP + N-Acetyl-beta-D-glucosamine <=> 2-acetamido-2-deoxy-1-O-phosphonato-alpha-D-glucopyranose + ADP + H+ | cytosol | 2.7.1.162 | labr:CHH27_22135 | -
rxn38078_c: Dihydrolipoamide Dehydrogenase | NAD + Dihydrolipoamide <=> Lipoamide + NADH + H+ | cytosol | 1.8.1.4 | stj:SALIVA_0696 or ftd:AS84_1013 | -
rxn30541_c: 3-Methyl-2-Oxobutanoate:Lipoamide Oxidoreductase(Decarboxylating And Acceptor-2-Methylpropanoylating) | H+ + 3-Methyl-2-oxobutanoate + Lipoamide => S-(2-Methylpropionyl)-dihydrolipoamide + CO2 | cytosol | 1.2.4.4 | phm:PSMK_10410 | -
rxn31250_c: 2-oxoisovalerate dehydrogenase, putative / 3-methyl-2-oxobutanoate dehydrogenase, putative / branched-chain alpha-keto acid dehydrogenase E1 alpha subunit, putative | 2-Oxo-3-methylvalerate + H+ + Lipoamide <=> S-(2-Methylbutanoyl)-dihydrolipoamide + CO2 | cytosol | 1.2.4.4 | phm:PSMK_10410 | -
rxn06031_c: 4-Methyl-2-Oxopentanoate:[Dihydrolipoyllysine-Residue (2-Methylpropanoyl)Transferase] Lipoyllysine 2-Oxidoreductase (Decarboxylating, Acceptor-2-Methylpropanoylating) | 4MOP + Lipoamide <=> S-(3-Methylbutanoyl)-dihydrolipoamide-E + CO2 | cytosol | 1.2.4.4 | phm:PSMK_10410 | -
rxn38276_c: PYRUVATEDECARB-RXN | Pyruvate + H+ + Lipoamide => CO2 + S-Acetyldihydrolipoamide | cytosol | 1.2.4.1 | ftn:FTN_1494 | -
rxn37889_c: 1.3.1.10-RXN | Acyl-[acyl-carrier protein] + NADP <=> trans-2,3-Dehydroacyl-[acyl-carrier protein] + NADPH + H+ | cytosol | 1.3.1.10, 1.3.1.104, 1.3.1.39 | ftn:FTN_1228 | -
rxn01684_c: Purine-Nucleoside:Phosphate Ribosyltransferase | Purine + Ribose 1-phosphate => Nebularine + Phosphate | cytosol | 2.4.2.1 | ftw:FTW_1473 | -
rxn26310_c: Pled | 2 GTP <=> cdiGMP + 2 PPi + 2 H+ | cytosol | 2.7.7.65 | tjr:TherJR_1765 or oni:Osc7112_3666 or mbu:Mbur_2108 | -
rxn31314_c: Starch Synthase | ADPglucose <=> ADP + Amylose | cytosol | 2.4.1.21 | tsh:Tsac_0193 or ftn:FTN_0516 or fhi:FSC454_04645 | -
rxn31229_c: 1,4-alpha-glucan branching enzyme / starch branching enzyme class II (SBE2-1) | 2 Amylose <=> Starch | cytosol | 2.4.1.18 | ftd:AS84_173 | -
rxn32425_c: Cyanoglycoside glucohydrolase | Cyanoglycoside + H2O <=> Cyanohydrin + D-Glucose | cytosol | 3.2.1.21 | lxy:O159_27230 | -
rxn03372_c: ATP:adenylylsulfate 3'-phosphotransferase | ATP + Adenylylselenate <=> 3'-Phosphoadenylylselenate + ADP + H+ | cytosol | 2.7.1.25 | ftn:FTN_0926 or bja:bll1475 or brk:CWS35_01960 or pmob:HG718_01310 | -
rxn31840_c: Cellulose Synthase (Udp-Forming) | UDP-glucose <=> Cellulose + UDP | cytosol | 2.4.1.12 | vam:C4F17_04940 or apra:G3A50_06960 | -
rxn15043_c: (Deoxyribonucleotide)n:5'-phospho-(deoxyribonucleotide)m ligase (AMP-forming, NMN-forming) | DNA 5'-phosphate + NAD <=> DNA + AMP + Nicotinamide ribonucleotide | cytosol | 6.5.1.2 | rmc:RMONA_03735 or rum:CK1_05510 or ftd:AS84_1163 | -
rxn15042_c: (Deoxyribonucleotide)n:5'-phospho-(deoxyribonucleotide)m ligase (AMP-forming) | DNA 5'-phosphate + ATP <=> PPi + AMP + DNA | cytosol | 6.5.1.1 | brh:RBRH_00476 | -
rxn31690_c: R04984_c | 2-Hexaprenyl-3-methyl-5-hydroxy-6-methoxy-1,4-benzoquinone + H2O + NADP => 2-Hexaprenyl-3-methyl-6-methoxy-1,4-benzoquinone + NADPH + O2 + ADP | cytosol | 1.14.13.- | ftn:FTN_0978 or limn:HKT17_09980 | -
rxn31730_c: L-serine:tRNASec ligase (AMP-forming) | tRNA(Sec) + ATP + L-Serine <=> 2 ADP + PPi + AMP + L-Seryl-tRNA(Sec) | cytosol | 6.1.1.11 | ftd:AS84_21 | -
rxn32605_c: dTDPglucose 4-epimerase | dTDPglucose <=> dTDP-galactose | cytosol | 5.1.3.2 | frm:BBG19_0354 or ftn:FTN_1219 or nmr:Nmar_0168 | -
rxn33884_c: Cytochrome C Oxidase | O2 + 4 H+ + 4 Cytochrome c2+ <=> 2 H2O + 4 Cytochrome c3+ | cytosol | 1.7.2.1, 1.9.3.1 | bgo:BM43_1044 | -
rxn14132_c: [enzyme]-S-sulfanylcysteine:tRNA-uridine sulfurtransferase(ATP-hydrolysing) | tRNA uridine + C15812 + ATP <=> C15811 + tRNA containing s2U + PPi + AMP | cytosol | 2.8.1.4 | ftq:RO31_1976 | -
rxn33241_c: O3-Acetyl-L-serine acetate-lyase (adding hydrogen sulfide) | H2S2O3 + O-Acetyl-L-serine + trdrd <=> Acetate + H+ + Sulfite + L-Cysteine + trdox | cytosol | 2.5.1.47, 2.5.1.49 | fph:Fphi_0333 | -
rxn11118_c: rxn11118 | 2 L-Cysteine => L-Cystine + 2 H+ | cytosol | - | - | -
rxn10089_c: biotin synthase (ala-L producing) | L-Cysteine + Dethiobiotin => L-Alanine + 2 H+ + BIOT | cytosol | - | - | -
rxn02875_c: N-Acetylmuramoyl-Ala amidohydrolase | N-Acetylmuramoyl-Ala + H2O <=> N-Acetyl-D-muramoate + L-Alanine | cytosol | 3.5.1.28 | btf:YBT020_06015 or rua:D1823_01155 | -
cofactor_rxn: Cofactor Pool | 0.005 Mn2+ + 0.005 Na+ + 0.005 Ca2+ + 0.005 BIOT + 0.005 PAN + 0.005 Pyridoxol + 0.005 Folate + 0.005 Nicotinamide + 0.005 ABEE + 0.005 Riboflavin + 0.005 Thiamin + 0.005 Co2+ + 0.005 Mg + 0.005 Fe2+ + 0.005 K+ + 0.005 Cl- + 0.005 Acetyl-CoA + 0.0005 CoA + 0.0005 FAD + 0.005 NAD + 0.005 NADH + 0.005 NADP + 0.005 NADPH + 0.005 ATP + 0.005 ADP + 0.5 Phosphate + 0.005 PPi + 0.005 GTP + 0.005 GDP => Cofactor Pool | cytosol | - | - | -
rxn06485_c: tRNA-guanine:queuine tRNA-ribosyltransferase | Base Q + tRNA guanine <=> tRNA queuine + Guanine | cytosol | 2.4.2.29 | psf:PSE_3210 or ftn:FTN_1100 | -
rxn03431_c: rxn03431 | NA 1986 + Pyrroloquinoline-quinone => PQQH2 + 2-Propyn-1-al | cytosol | 1.1.2.8 | mars:A8C75_12620 | -
rxn32956_c: 2-Propyn-1-al:NAD+ oxidoreductase | H2O + NAD + 2-Propyn-1-al <=> Propynoate + NADH + 2 H+ | cytosol | 1.2.1.3 | ftn:FTN_0963 | -
rxn31397_c: Methanol Hydrogen Peroxide Oxidoreductase | H2O2 + Methanol => 2 H2O + Formaldehyde | cytosol | 1.11.1.21, 1.11.1.6, 1.11.1.7 | ftd:AS84_42 | -
rxn03380_c: L-Serine hydro-lyase (adding homocysteine) | Selenohomocysteine + L-Serine <=> Selenocystathionine + H2O | cytosol | 4.2.1.22 | ftl:FTL_1174 | -
rxn06817_c: (5-L-Glutamyl)-Peptide:Se-Methylselenocysteine 5-Glutamyltransferase | Se-Methylselenocysteine + (5-L-Glutamyl)-peptide <=> 5-L-Glutamyl-Se-methylselenocysteine + Peptide | cytosol | 2.3.2.2 | fcf:FNFX1_1207 | -
rxn31675_c: gamma-glutamyltranspeptidase family protein | Leukotriene C4 + H2O <=> LTD4 + 2-Aminoglutaric acid | cytosol | 2.3.2.2 | fcf:FNFX1_1207 | -
rxn31443_c: Gamma Glutamyl Beta Aminopropiononitrile Amidohydrolase | 2-Aminoglutaric acid + H+ + L-3-Cyanoalanine => gamma-Glutamyl-3-aminopropiononitrile + H2O + CO2 | cytosol | - | fcf:FNFX1_1207 | -
rxn05946_c: 3'-Phosphoadenylylsulfate:phenol sulfotransferase | Phenol + 3-phosphoadenylylsulfate => Arylsulfate + Adenosine 3-5-bisphosphate + H+ | cytosol | 2.8.2.1 | mmt:Metme_3623 | -
rxn32810_c: 3'(2'),5'-BISPHOSPHATE-NUCLEOTIDASE-RXN | Adenosine 3-5-bisphosphate + H2O => Phosphate + AMP | cytosol | 3.1.3.7 | dal:Dalk_2742 | -
rxn31655_c: Phosphatidylcholine cholinephosphohydrolase | H2O + Lecithin <=> Phosphocholine + ADP + 1,2-Diacyl-sn-glycerol | cytosol | 3.1.4.3 | ftn:FTN_0090 | -
rxn31671_c: 1-Phosphatidyl-D-myo-inositol inositolphosphohydrolase | Phosphatidylinositol + H2O <=> ADP + Inositol 1-phosphate + 1,2-Diacyl-sn-glycerol | cytosol | 3.1.4.3 | ftn:FTN_0090 | -
rxn10633_c: phospholipase C | 1-Phosphatidyl-myo-inositol + H2O <=> 1,2-Diacyl-sn-glycerol dihexadecanoyl + H+ + Inositol 1-phosphate | cytosol | - | - | -
rxn10280_c: palmitoyl-UDP-glucosyltransferase (monoglucosyl) | UDP-glucose + 1,2-Diacyl-sn-glycerol dihexadecanoyl <=> UDP + Monoglucosyl-1,2 dipalmitoylglycerol | cytosol | - | - | -
rxn10271_c: palmitoyl-UDP-glucosyltransferase (diglucosyl) | Monoglucosyl-1,2 dipalmitoylglycerol + UDP-glucose <=> Diglucosyl-1,2 dipalmitoylglycerol + UDP | cytosol | - | - | -
rxn31692_c: R04989_c | NADPH + O2 + 2-Octaprenyl-6-methoxyphenol => H2O + NADP + ADP + 2-Octaprenyl-6-methoxy-1,4-benzoquinone | cytosol | 1.14.13.- | ftn:FTN_1237 | -
rxn16623_c: 4-amino-4-deoxy-alpha-L-arabinopyranosyl ditrans,octacis-undecaprenyl phosphate:KDO2-lipid A 4-amino-4-deoxy-alpha-L-arabinopyranosyltransferase | kdo2-lipid a + Undecaprenyl phosphate alpha-L-Ara4N <=> alpha-Kdo-(2->4)-alpha-Kdo-(2->6)-[4-P-L-Ara4N]-lipid A + (2Z,6Z,10Z,14Z,18Z,22Z,26Z,30Z,34E,38E)-3,7,11,15,19,23,27,31,35,39,43-undecamethyltetratetraconta-2,6,10,14,18,22,26,30,34,38,42-undecaen-1-yl phosphate | cytosol | 2.4.2.43 | geo:Geob_1553 | -
rxn16485_c: UDP-glucose:ditrans,octacis-undecaprenyl-phosphate glucose phosphotransferase | (2Z,6Z,10Z,14Z,18Z,22Z,26Z,30Z,34E,38E)-3,7,11,15,19,23,27,31,35,39,43-undecamethyltetratetraconta-2,6,10,14,18,22,26,30,34,38,42-undecaen-1-yl phosphate + UDP-glucose <=> alpha-D-Glucopyranosyl-diphospho-ditrans,octacis-undecaprenol + UMP | cytosol | 2.7.8.31 | pbor:BSF38_00473 or hni:W911_04430 | -
rxn05263_c: Minor Teichoic Acid Synthesis (N=30) | 30 UDP-N-acetyl-D-galactosamine + 30 H2O + 30 UDP-glucose <=> tcam + 30 UDP + 60 H+ + 30 UMP | cytosol | - | - | -
rxn10197_c: TECA4S | H2O + 30 UDP-glucose + 30 UDP-N-acetyl-D-galactosamine <=> 30 UDP + 30 H+ + 30 UMP + tcam | cytosol | - | - | -
rxn22826_c: Undecaprenyl Phosphate-Alpha-L-Ara4N Transferase | Lipid IV(A) + Undecaprenyl phosphate alpha-L-Ara4N <=> Lipid IIA + (2Z,6Z,10Z,14Z,18Z,22Z,26Z,30Z,34E,38E)-3,7,11,15,19,23,27,31,35,39,43-undecamethyltetratetraconta-2,6,10,14,18,22,26,30,34,38,42-undecaen-1-yl phosphate | cytosol | 2.4.2.43 | geo:Geob_1553 | -
rxn22827_c: Undecaprenyl Phosphate-Alpha-L-Ara4N Transferase | kdo2-lipid iva + Undecaprenyl phosphate alpha-L-Ara4N <=> 4'-alpha-L-Ara4N-alpha-KDO-(2->4)-alpha-KDO-(2->6)-lipid IVA + (2Z,6Z,10Z,14Z,18Z,22Z,26Z,30Z,34E,38E)-3,7,11,15,19,23,27,31,35,39,43-undecamethyltetratetraconta-2,6,10,14,18,22,26,30,34,38,42-undecaen-1-yl phosphate | cytosol | 2.4.2.43 | geo:Geob_1553 | -
rxn03128_c: Propanoyl-CoA:acetyl-CoA C-acyltransferase | 3alpha,7alpha-Dihydroxy-5beta-cholestanoyl-CoA + CoA => Chenodeoxycholoyl-CoA + Propionyl-CoA | cytosol | - | ftn:FTN_1439 | -
rxn33497_c: Fructokinase | ATP + D-Fructose <=> ADP + H+ + D-fructose-6-phosphate | cytosol | 2.7.1.1, 2.7.1.4 | ftm:FTM_1345 | -
rxn03092_c: 4-Carboxy-2-oxo-3-hexenedioate delta2,delta4-2-oxo,delta3-isomerase | 4-Carboxy-2-oxo-3-hexenedioate <=> 4-Carboxy-2-hydroxyhexa-2,4-dienedioate | cytosol | 5.3.3.10 | nba:CUN60_02350 | -
rxn31437_c: Nicotinate Nucleotide Pyrophosphate Phosphoribosyltransferase Carboxylating | H+ + 5 PRPP + 3 Quinolinate => 6 PPi + 13 CO + 3 Nicotinate ribonucleotide | cytosol | - | ftn:FTN_0693 | -
rxn16568_c: cyanophycinase | 2 [L-Asp(4-L-Arg)]n+1 + H2O <=> (2S)-2-{[(3S)-3-azaniumyl-3-carboxylatopropanoyl]amino}-5-{[azaniumyl(imino)methyl]amino}pentanoate + Cyanophycin | cytosol | 3.4.15.6 | ftn:FTN_1209 | -
rxn23024_c: Pyridoxal 5'-Phosphate Synthase (Glutamine Hydrolyzing) | NH3 + ribose-5-phosphate + Glyceraldehyde3-phosphate => 4 H2O + Phosphate + Pyridoxal phosphate + H+ | cytosol | 4.3.3.6 | - | -
rxn09180_c: protoporphyrinogen oxidase (anaerobic) | 3 Fumarate + ProtoporphyrinogenIX <=> 3 Succinate + Protoporphyrin | cytosol | 1.3.3.4 | - | -
rxn12990_c: Ferrochelatase, mitochondrial | Protoporphyrin <=> Heme | cytosol | - | - | -
rxn31461_c: Butyryl [Acyl Carrier Protein] Malonyl [Acyl Carrier Protein] C Acyltransferase Decarboxylating | 18 H+ + 15 Butyryl-ACP + 4 Malonyl-acyl-carrierprotein- <=> 4 CO2 + 4 3-Oxohexanoyl-[acp] + 15 ACP | cytosol | - | - | -
rxn14402_c: acyl-ACP:1-acyl-sn-glycerol-3-phosphate 2-O-acyltransferase | 1-Acyl-sn-glycerol 3-phosphate + Acyl-[acyl-carrier protein] <=> 1,2-diacyl-sn-glycerol 3-phosphate + ACP | cytosol | 2.3.1.51 | ftn:FTN_1750 or ftw:FTW_0024 or mvd:AWU67_03990 | -
rxn07123_c: glycoprotein-phosphatidylinositol phosphatidohydrolase | H2O <=> 1,2-diacyl-sn-glycerol 3-phosphate | cytosol | 3.1.4.50 | - | -
rxn14401_c: acyl-ACP:sn-glycerol-3-phosphate 1-O-acyltransferase | Glycerol-3-phosphate + Acyl-[acyl-carrier protein] <=> 1-Acyl-sn-glycerol 3-phosphate + ACP | cytosol | 2.3.1.15 | fto:X557_04435 or ftn:FTN_1336 | -
rxn08547_c: glycerol-3-phosphate acyltransferase (C14:0) | Glycerol-3-phosphate + Myristoyl-ACP <=> 1-tetradecanoyl-sn-glycerol 3-phosphate + ACP | cytosol | 2.3.1.15 | - | -
rxn08084_c: 1-tetradecanoyl-sn-glycerol 3-phosphate O-acyltransferase (n-C14:0) | 1-tetradecanoyl-sn-glycerol 3-phosphate + H+ + Myristoyl-ACP <=> 1,2-ditetradecanoyl-sn-glycerol 3-phosphate + ACP | cytosol | 2.3.1.51 | - | -
rxn45209_c | ATP + ocdca + ACP <=> PPi + AMP | cytosol | - | - | -
rxn08295_c: diacylglycerol kinase (n-C14:0) | 1,2-Diacyl-sn-glycerol ditetradecanoyl + ATP <=> 1,2-ditetradecanoyl-sn-glycerol 3-phosphate + ADP | cytosol | 2.7.1.107 | - | -
rxn40941_c | ATP + L-Glutamate + Histamine => ADP + Phosphate + H+ | cytosol | 6.3.2.18 | - | -
rxn05017_c: acyl-CoA:malonyl-CoA C-acyltransferase (decarboxylating, oxoacyl- | Dihydromonacolin L => 11 NADPH + S-Adenosyl-L-methionine + Acetyl-CoA + 10 H+ + 8 Malonyl-CoA | cytosol | 2.3.1.161 | - | -
rxn34705_c: Acetyl-Coa Carboxylase (Biotin-Dependent) | Acetyl-CoA + Carboxybiotin-carboxyl-carrier protein <=> Malonyl-CoA + Holo-[carboxylase] | cytosol | 6.4.1.2 | ftw:FTW_0793 or ftq:RO31_0402 | -
rxn34708_c: biotin carboxylase | ATP + H2CO3 + Holo-[carboxylase] <=> Carboxybiotin-carboxyl-carrier protein + ADP + Phosphate + H+ | cytosol | 6.3.4.14 | fcf:FNFX1_0554 | -
rxn11204_c: Aminotransferase | L-Tryptophan + 4-methylthio 2-oxobutyrate => L-Methionine + p-hydroxyphenylpyruvate | cytosol | - | - | -
rxn34160_c: JM_Cre_737 | <=> ATP + ADP | cytosol | - | - | -
rxn10737_c: CDP diacylglycerol inositon 3-phosphatidyltransferase | CDP-1,2-dihexadecanoylglycerol + L-Inositol <=> CMP + H+ + 1-Phosphatidyl-myo-inositol | cytosol | - | - | -
rxn18910_c: Sodium Pump | H2O [extracellular] + ATP [cytosol] + 2 K+ [extracellular] + 3 Na+ [extracellular] <=> ADP [cytosol] + Phosphate [cytosol] + H+ [cytosol] + 2 K+ [cytosol] + 3 Na+ [cytosol] | several | 3.6.3.9, 7.2.2.l | - | -
rxn42256_c | CoA => Acetyl-CoA + Choline | cytosol | 2.3.1.6 | - | -
rxn10281_c: myristoyl-UDP-glucosyltransferase (monoglucosyl) | UDP-glucose + 1,2-Diacyl-sn-glycerol ditetradecanoyl <=> UDP + Monoglucosyl-1,2 dimyristoylglycerol | cytosol | - | - | -
rxn10272_c: myristoyl-UDP-glucosyltransferase (diglucosyl) | Monoglucosyl-1,2 dimyristoylglycerol + UDP-glucose <=> Diglucosyl-1,2 dimyristoylglycerol + UDP | cytosol | - | - | -
dna_rxn: DNA replication | dATP + 0.5 dCTP + TTP + 0.5 dGTP + 4 ATP + H2O => DNA replication + 4 ADP + 4 Phosphate + PPi | cytosol | - | - | -
rxn06477_c: rxn06477 | Cycloartenol <=> Zymosterol | cytosol | - | - | -
rxn03190_c: rxn03190 | 2 CO2 + Zymosterol => 6 NADPH + 6 O2 + 6 H+ | cytosol | 1.1.1.170, 1.1.1.270, 1.14.13.72 | - | -
rxn08224_c: cardiolipin hydrolase (periplasm, n-C18:0) | cardiolipin tetraoctadecanoyl + H2O <=> 1,2-dioctadecanoyl-sn-glycerol 3-phosphate + Phosphatidylglycerol dioctadecanoyl | cytosol | - | - | -
rxn09149_c: Phospholipase A2 (phosphatidate, n-C18:0) (periplasm) | H2O + 1,2-dioctadecanoyl-sn-glycerol 3-phosphate <=> ocdca + 2 H+ + 1-octadecanoyl-sn-glycerol 3-phosphate | cytosol | 3.1.1.4 | - | -
rxn08801_c: Lysophospholipase L1 (2-acylglycerophosphotidate, n-C18:0) (periplasm) | H2O + 1-octadecanoyl-sn-glycerol 3-phosphate <=> H+ + Glycerol-3-phosphate + ocdca | cytosol | 3.1.1.5 | - | -
rxn09111_c: Phosphatidylglycerol synthase (n-C16:0) | Glycerol-3-phosphate + CDP-1,2-dihexadecanoylglycerol <=> Phosphatidylglycerophosphate dihexadecanoyl + CMP | cytosol | 2.7.8.5 | - | -
rxn08231_c: cardiolipin synthase (periplasmic, n-C18:0) | 2 Phosphatidylglycerol dioctadecanoyl <=> Glycerol + cardiolipin tetraoctadecanoyl | cytosol | - | - | -

Genes: ftn:FTN_1623, fpt:BZ13_53, nba:CUN60_06555, esj:SJ05684_b55300, ftn:FTN_1280, est:DN752_04175, ftu:FTT_0212c, dat:HRM2_16600, mej:Q7A_152, ftn:FTN_1182, baj:BCTU_008, fcm:BIW12_12750, ftm:FTM_1075, str:Sterm_4133, tma:TM0267, cpo:COPRO5265_0933, thg:TCELL_1277, barc:AOA65_1904, ate:Athe_0640, psyo:PB01_00385, ftu:FTT_1231, bpro:PMF13cell1_02491, orn:DV701_08480, ftn:FTN_0623, ftn:FTN_1131, mtun:MTUNDRAET4_3160, bvs:BARVI_00680, nsa:Nitsa_1273, ftl:FTL_1739, tvu:AB849_008550, bmd:BMD_1861, pjd:Pjdr2_0127, tvu:AB849_008545, xba:C7S18_18470, srub:C2R22_03425, vei:Veis_0353, lagg:B0E33_10030, pbor:BSF38_00473, hni:W911_04430, rhj:HZY79_12550, ftn:FTN_1042, ftu:FTT_0642, dsf:UWK_00711, smn:SMA_1061, ftn:FTN_0798, ftw:FTW_1489, lsi:HN6_01015, mae:Maeo_0639, ldx:LH506_06015, efa:EF0111, labr:CHH27_22135, stj:SALIVA_0696, ftd:AS84_1013, ftn:FTN_1228, ftn:FTN_1750, ftw:FTW_0024, mvd:AWU67_03990, ftw:FTW_1473, tjr:TherJR_1765, oni:Osc7112_3666, mbu:Mbur_2108, tsh:Tsac_0193, ftn:FTN_0516, fhi:FSC454_04645, fto:X557_04435, ftn:FTN_1336, lxy:O159_27230, ftu:FTT_0653, ftn:FTN_0926, bja:bll1475, brk:CWS35_01960, pmob:HG718_01310, phm:PSMK_10410, vam:C4F17_04940, apra:G3A50_06960, rmc:RMONA_03735, rum:CK1_05510, ftd:AS84_1163, ftn:FTN_0978, limn:HKT17_09980, ftd:AS84_938, ftd:AS84_21, frm:BBG19_0354, ftn:FTN_1219, nmr:Nmar_0168, dal:Dalk_2742, bgo:BM43_1044, ftq:RO31_1976, ftd:AS84_173, ftn:FTN_1494, fph:Fphi_0333, psf:PSE_3210, ftn:FTN_1100, btf:YBT020_06015, rua:D1823_01155, mars:A8C75_12620, ftd:AS84_42, ftn:FTN_0963, ftl:FTL_1174, fcf:FNFX1_0554, fcf:FNFX1_1207, ftw:FTW_0793, ftq:RO31_0402, mmt:Metme_3623, ftn:FTN_0090, ftn:FTN_1237, geo:Geob_1553, falb:HYN59_11345, brh:RBRH_00476, ftd:AS84_886, ftn:FTN_1439, ftm:FTM_1345, mvn:Mevan_0536, nba:CUN60_02350, fcf:FNFX1_0843, ftn:FTN_0693, ftn:FTN_1209